L-arginine degradation VI (arginase 2 pathway) in an organism or community that the file does not name
Subsystem of 1_BLASTP (AuReMe/MeneVal), a genome-scale metabolic model of an organism or community that the file does not name. It holds 3 reactions and 2 genes.
The model file names no subsystems; reactions are grouped by the subsystem or pathway that their identifiers have in BiGG, VMH, KEGG or MetaCyc, so a group may be only a fragment of its pathway.

- 2-oxoglutarate + L-ornithine ⇌ L-glutamate-5-semialdehyde + L-glutamate in the cytosol. Ornithine--oxo-glutarate aminotransferase, encoded by c3828.
- H2O + H+ + (S)-1-pyrroline-5-carboxylate ⇌ L-glutamate-5-semialdehyde in the cytosol. L-glutamate 5-semialdehyde dehydratase (spontaneous), no gene assigned.
- 2 H+ + (S)-1-pyrroline-5-carboxylate + NAD(P)H → NAD(P)+ + L-proline in the cytosol. Pyrroline-5-carboxylate reductase, encoded by c0493.